Glutathione metabolism in Macaca mulatta
Subsystem of Path2Models BMID000000140466, a genome-scale metabolic model of Macaca mulatta. It holds 25 reactions and 55 genes.
The model assigns no subsystems; reactions are grouped by the KEGG pathway of their KEGG reaction, so a group may be only a fragment of its pathway. Arrows are two-way because the pipeline did not curate directions.

1. D-glucose-6-phosphate:NADP+ 1-oxidoreductase (MNXR2456_i), EC 1.1.1.49
   H(+) + 6-O-phosphono-D-glucono-1,5-lactone + NADPH <=> NADP(+) + beta-D-glucose 6-phosphate(2-)  (intracellular)
   Genes: G6PD or H6PD

2. Isocitrate:NADP+ oxidoreductase (decarboxylating) (MNXR31729_i), EC 1.1.1.42
   CO(2) + 2-oxoglutarate + NADPH <=> NADP(+) + isocitrate(3-)  (intracellular)
   Genes: IDH2 or IDH1 or IDH3A or IDH3G or IDH3B

3. glutathione:NADP+ oxidoreductase (MNXR2826_i), EC 1.6.4.2, 1.8.1.7
   H(+) + glutathione disulfide(2-) + NADPH <=> NADP(+) + 2 glutathione  (intracellular)
   Genes: GSR

4. glutathione:hydrogen-peroxide oxidoreductase (MNXR2828_i), EC 1.11.1.9
   hydrogen peroxide + 2 glutathione <=> glutathione disulfide(2-) + 2 H2O  (intracellular)
   Genes: GPX6 or GPX1 or GPX5 or GPX2 or GPX3 or GPX7

5. glutathione:lipid-hydroperoxide oxidoreductase (MNXR59453_i), EC 1.11.1.12
   lipid + glutathione disulfide(2-) + 2 H2O <=> alkyl hydroperoxide + 2 glutathione  (intracellular)
   Genes: GPX4

6. trypanothione:hydroperoxide oxidoreductase (MNXR60754_i), EC 1.11.1.15
   H2O + trypanothione disulfide(1+) + a primary alcohol <=> trypanothione(1+) + alkyl hydroperoxide  (intracellular)
   Genes: RRM2 or RRM1

7. 2'-deoxyribonucleoside-diphosphate:trypanothione-disulfide 2'-oxidoreductase (MNXR18054_i), EC 1.17.4.1
   H2O + 2'-deoxyribonucleoside diphosphate + trypanothione disulfide(1+) <=> trypanothione(1+) + ribonucleoside diphosphate  (intracellular)
   Genes: RRM2 or RRM1

8. trypanathione:NADP+ oxidoreductase (MNXR15452_i), EC 1.8.1.12
   H(+) + trypanothione disulfide(1+) + NADPH <=> trypanothione(1+) + NADP(+)  (intracellular)
   Genes: RRM2 or RRM1

9. 2'-deoxyribonucleoside-diphosphate:tryparedoxin-disulfide 2'-oxidoreductase (MNXR18053_i), EC 1.17.4.1
   H2O + 2'-deoxyribonucleoside diphosphate + Tryparedoxin disulfide <=> ribonucleoside diphosphate + Tryparedoxin  (intracellular)
   Genes: RRM2 or RRM1

10. glutathione:protein-disulfide oxidoreductase (MNXR7381_i), EC 1.8.4.2
   [protein]-disulfide + 2 glutathione <=> [protein]-dithiol + glutathione disulfide(2-)  (intracellular)
   Genes: TXNDC12 or LOC713426

11. glutathione:insulin oxidoreductase (MNXR51592_i), EC 1.8.4.2
   2 glutathione + Insulin <=> Reduced insulin + glutathione disulfide(2-)  (intracellular)
   Genes: TXNDC12 or LOC713426

12. gamma-L-glutamyl-L-cysteine:glycine ligase (ADP-forming) (MNXR2832_i), EC 6.3.2.3
   H(+) + glutathione + ADP + phosphate <=> glycine + ATP + L-gamma-glutamyl-L-cysteinate(1-)  (intracellular)
   Genes: GSS

13. L-glutamate:L-cysteine gamma-ligase (ADP-forming) (MNXR32879_i), EC 6.3.2.2
   H(+) + L-gamma-glutamyl-L-cysteinate(1-) + ADP + phosphate <=> ATP + L-cysteine zwitterion + L-glutamate  (intracellular)
   Genes: GCLC

14. L-cysteinylglycine dipeptidase (MNXR718_i), EC 3.4.11.1, 3.4.11.2, 3.4.11.23, 3.4.13.-, 3.4.13.18, 3.4.13.3
   H2O + L-cysteinylglycine <=> glycine + L-cysteine zwitterion  (intracellular)
   Genes: ANPEP or LAP3

15. (5-L-Glutamyl)-L-amino-acid 5-glutamyltransferase (cyclizing) (MNXR15135_i), EC 2.3.2.4
   L-cysteine zwitterion + 5-oxo-L-prolinate <=> L-gamma-glutamyl-L-cysteinate(1-)  (intracellular)
   Genes: GGCT

16. R04951 (MNXR15854_i), EC 3.4.11.1, 3.4.11.2, 3.4.11.23, 3.4.13.-
   H2O + R-S-Cysteinylglycine <=> S-alkyl-L-cysteine + glycine  (intracellular)
   Genes: ANPEP or LAP3

17. (5-Glutamyl)-peptide:amino-acid 5-glutamyltransferase (MNXR48635_i), EC 2.3.2.2
   H2O + R-S-Glutathione <=> H(+) + R-S-Cysteinylglycine + L-glutamate  (intracellular)
   Genes: LOC700936 or GGT7 or GGT1 or LOC720345 or LOC720345

18. glutathione gamma-glutamylaminopeptidase (MNXR31648_i), EC 2.3.2.2, 3.4.11.4, 3.4.19.13
   H2O + glutathione <=> L-cysteinylglycine + L-glutamate  (intracellular)
   Genes: LOC700936 or GGT7 or GGT1 or LOC720345 or LOC720345

19. glutathione:L-amino-acid 5-glutamyltransferase (MNXR54737_i), EC 2.3.2.2
   H(+) + an L-amino acid + glutathione <=> 5-L-glutamyl amino acid + L-cysteinylglycine  (intracellular)
   Genes: LOC700936 or GGT7 or GGT1 or LOC720345 or LOC720345

20. (5-L-Glutamyl)-L-amino-acid 5-glutamyltransferase (cyclizing) (MNXR54280_i), EC 2.3.2.4
   H(+) + an L-amino acid + 5-oxo-L-prolinate <=> 5-L-glutamyl amino acid  (intracellular)
   Genes: GGCT

21. RX:glutathione R-transferase (MNXR51629_i), EC 2.5.1.18
   hexyl group + R-S-Glutathione <=> glutathione + RX  (intracellular)
   Genes: GSTM5 or MGST3 or MGST2 or LOC699679 or GSTM4 or GSTM2 or GSTM1 or GSTT2B or GSTM3 or GSTT1 or MGST1 or GSTK1 or LOC706634 or GSTA2 or GSTA1 or LOC709417 or GSTA3 or GSTA4 or LOC711229 or GSTO2 or GSTO1 or GSTP1

22. S-adenosylmethioninamine:spermidine 3-aminopropyltransferase (MNXR4895_i), EC 2.5.1.16, 2.5.1.22
   H(+) + 5'-S-methyl-5'-thioadenosine + spermine(4+) <=> spermidine(3+) + S-adenosylmethioninaminium  (intracellular)
   Genes: SMS or SRM

23. S-adenosylmethioninamine:putrescine 3-aminopropyltransferase (MNXR4892_i), EC 2.5.1.16
   H(+) + spermidine(3+) + 5'-S-methyl-5'-thioadenosine <=> putrescine + S-adenosylmethioninaminium  (intracellular)
   Genes: SRM

24. S-adenosylmethioninamine:cadaverine 3-aminopropyltransferase (MNXR60752_i), EC 2.5.1.16
   H(+) + 5'-S-methyl-5'-thioadenosine + aminopropylcadaverine <=> S-adenosylmethioninaminium + cadaverine  (intracellular)
   Genes: SRM

25. L-ornithine carboxy-lyase (putrescine-forming) (MNXR3986_i), EC 4.1.1.17
   H(+) + L-ornithinium(1+) <=> putrescine + CO(2)  (intracellular)
   Genes: LOC694559 or ODC1 or LOC705256

Genes: G6PD, H6PD, SRM, SMS, LOC694559, ODC1, LOC705256, ANPEP, LAP3, LOC700936, GGT7, GGT1, LOC720345, GPX6, GPX1, GPX5, GPX2, GPX3, GPX7, GPX4, TXNDC12, LOC713426, IDH2, IDH1, IDH3A, IDH3G, IDH3B, GSS, GCLC, GGCT, GSTM5, MGST3, MGST2, LOC699679, GSTM4, GSTM2, GSTM1, GSTT2B, GSTM3, GSTT1, MGST1, GSTK1, LOC706634, GSTA2, GSTA1, LOC709417, GSTA3, GSTA4, LOC711229, GSTO2, GSTO1, GSTP1, GSR, RRM2, RRM1